One subsystem of AGORA 1.03 Aneurinibacillus aneurinilyticus ATCC 12856, a genome-scale metabolic model of Aneurinibacillus aneurinilyticus ATCC 12856: 21 reactions and 18 genes.

reaction | equation | compartment | EC | gene rule | PMID
Cytosine Deaminase | cytosine + H2O + H+ => Ammonium + uracil | cytosol | 3.5.4.1 | g.216026.CDS.5296 | -
Dihydrouracil Dehydrogenase (NADP) | 5,6-dihydrouracil + NADP+ <=> H+ + NADPH + uracil | cytosol | 1.3.1.2 | g.216026.CDS.4282 | -
Pyrimidine-Nucleoside Phosphorylase (Uracil) | phosphate + Uridine <=> alpha-D-Ribose 1-phosphate + uracil | cytosol | 2.4.2.2, 2.4.2.3 | g.216026.CDS.3365 | -
pyrimidine nucleoside phosphorylase cytosine | cytosine + alpha-D-Ribose 1-phosphate <=> Cytidine + phosphate | cytosol | - | g.216026.CDS.3365 | -
Cytidine Deaminase | Cytidine + H2O + H+ => Ammonium + Uridine | cytosol | 3.5.4.5 | g.216026.CDS.1103 or g.216026.CDS.3904 | -
DCMP Deaminase | dCMP + H2O + H+ <=> dUMP + Ammonium | cytosol | 3.5.4.12 | g.216026.CDS.3201 | -
5-Nucleotidase (dUMP) | dUMP + H2O => Deoxyuridine + phosphate | cytosol | 3.1.3.5, 3.1.3.89 | g.216026.CDS.4132 | -
dCTP aminohydrolase (dUMP-forming) | dCTP + 2 H2O => dUMP + Ammonium + Diphosphate | cytosol | - | g.216026.CDS.1103 | -
Deoxycytidine Deaminase | Deoxycytidine + H2O + H+ => Deoxyuridine + Ammonium | cytosol | 3.5.4.5 | g.216026.CDS.1103 or g.216026.CDS.3904 | -
Dihydropyrimidinase (5, 6-Dihydrouracil) | 5,6-dihydrouracil + H2O => N-carbamoyl-beta-alaninate + H+ | cytosol | 3.5.2.2 | g.216026.CDS.4411 or (g.216026.CDS.3088 or g.216026.CDS.317 or g.216026.CDS.2295 or g.216026.CDS.878 or g.216026.CDS.5327) | -
B-Ureidopropionase | N-carbamoyl-beta-alaninate + H2O + 2 H+ => beta-alanine + CO2 + Ammonium | cytosol | 3.5.1.6 | g.216026.CDS.4942 | -
DUTP Diphosphatase | dUTP + H2O => dUMP + H+ + Diphosphate | cytosol | 3.6.1.-, 3.6.1.23, 3.6.1.9 | g.216026.CDS.2260 or (g.216026.CDS.4828 or g.216026.CDS.3626) | -
5-Methylcytosine aminohydrolase | 5-Methylcytosine + H2O + H+ => Ammonium + Thymine | cytosol | - | g.216026.CDS.5296 | -
Dihydrothymin Dehydrogenase (NADP) | 5,6-dihydrothymine + NADP+ <=> H+ + NADPH + Thymine | cytosol | 1.3.1.2 | g.216026.CDS.4282 | -
5, 6-Dihydrothymine:NAD+ Oxidoreductase | H+ + NADH + Thymine => 5,6-dihydrothymine + NAD+ | cytosol | 1.3.1.1 | g.216026.CDS.3379 | -
Dihydropyrimidinase (Dihydrothymine) | 5,6-dihydrothymine + H2O => 3-Ureidoisobutyrate + H+ | cytosol | 3.5.2.2 | g.216026.CDS.4411 or (g.216026.CDS.3088 or g.216026.CDS.317 or g.216026.CDS.2295 or g.216026.CDS.878 or g.216026.CDS.5327) | -
Beta-Ureidopropionase (D-3-Amino-Isobutanoate Forming) | 3-Ureidoisobutyrate + H2O + 2 H+ => D-3-Amino-isobutanoate + CO2 + Ammonium | cytosol | - | g.216026.CDS.4942 | -
5-Nucleotidase (UMP) | H2O + UMP => phosphate + Uridine | cytosol | 3.1.3.5 | - | -
5-Nucleotidase (CMP) | CMP + H2O => Cytidine + phosphate | cytosol | 3.1.3.5, 3.1.3.91 | - | -
5-Nucleotidase (dTMP) | dTMP + H2O => phosphate + Thymidine | cytosol | 3.1.3.35, 3.1.3.5, 3.1.3.89 | - | -
5, 6-Dihydrouracil:NAD+ Oxidoreductase | 5,6-dihydrouracil + NAD+ => H+ + NADH + uracil | cytosol | - | g.216026.CDS.3379 | -

Genes: g.216026.CDS.4942, g.216026.CDS.5296, g.216026.CDS.1103, g.216026.CDS.3904, g.216026.CDS.3201, g.216026.CDS.4411, g.216026.CDS.3088, g.216026.CDS.317, g.216026.CDS.2295, g.216026.CDS.878, g.216026.CDS.5327, g.216026.CDS.4282, g.216026.CDS.2260, g.216026.CDS.4828, g.216026.CDS.3626, g.216026.CDS.4132, g.216026.CDS.3365, g.216026.CDS.3379

Subsystem: Pyrimidine catabolism